Metabolic pathways - Acidithiobacillus ferrooxidans ATCC 53993 (part 6 of 6)
KEGG pathway afe01100
Organism: Acidithiobacillus ferrooxidans ATCC 53993 (Prokaryotes > Bacteria > other Pseudomonadota > Acidithiobacillus)
Derived from the reference map by orthology, which does not show that the pathway is active here.

Further reactions
- dTTP <=> dTMP. dTTP + H2O <=> dTMP + Diphosphate (R11323, EC 3.6.1.-). Catalysed by nucleoside triphosphate pyrophosphatase: Lferr_2566.
- Thymidine <=> dTMP. dTMP + H2O <=> Thymidine + Orthophosphate (R01569, EC 3.1.3.5). Catalysed by 5'/3'-nucleotidase: Lferr_0628.
- 7,8-Diaminononanoate <=> 8-Amino-7-(carboxyamino)nonanoate. 7,8-Diaminononanoate + CO2 <=> 8-Amino-7-(carboxyamino)nonanoate (R12933, EC 6.3.3.3). Catalysed by dethiobiotin synthetase: Lferr_0422, Lferr_1373.
- Biotin <=> Biotinyl-5'-AMP. ATP + Biotin <=> Diphosphate + Biotinyl-5'-AMP (R01074, EC 6.3.4.15). Catalysed by BirA family transcriptional regulator, biotin operon repressor / biotin---[acetyl-CoA-carboxylase] ligase: Lferr_0614.
- Biotinyl-5'-AMP <=> Holo-[carboxylase]. Biotinyl-5'-AMP + Apo-[carboxylase] <=> AMP + Holo-[carboxylase] (R05145, EC 6.3.4.15). Catalysed by BirA family transcriptional regulator, biotin operon repressor / biotin---[acetyl-CoA-carboxylase] ligase: Lferr_0614.
- HCO3- <=> CO2. HCO3- + H+ <=> CO2 + H2O (R10092, EC 4.2.1.1). Catalysed by carbonic anhydrase: Lferr_0464, Lferr_1431; carbonic anhydrase: Lferr_1386.
- Starch <=> alpha-D-Glucose. Starch + H2O <=> D-Glucose + Starch (R01790, EC 3.2.1.3). Catalysed by glucoamylase: Lferr_1878, Lferr_2108.
- Maltose <=> D-Glucose. Amylose + n D-Glucose <=> n Maltose (R05196, EC 2.4.1.25). Catalysed by 4-alpha-glucanotransferase: Lferr_2461.
- S-Adenosyl-L-homocysteine <=> S-Inosyl-L-homocysteine. S-Adenosyl-L-homocysteine + H2O <=> S-Inosyl-L-homocysteine + Ammonia (R00193, EC 3.5.4.28). Catalysed by 5-methylthioadenosine/S-adenosylhomocysteine deaminase: Lferr_1502.
- 7,8-Dihydrobiopterin <=> Biopterin. 7,8-Dihydrobiopterin + NADP+ <=> Biopterin + NADPH + H+ (R12644, EC 1.5.1.33). Catalysed by pteridine reductase: Lferr_0300.
- Tetrahydrobiopterin <=> Biopterin. Tetrahydrobiopterin + 2 NADP+ <=> Biopterin + 2 NADPH + 2 H+ (R01812, EC 1.5.1.33). Catalysed by pteridine reductase: Lferr_0300.
- 4a-Hydroxytetrahydrobiopterin <=> Dihydrobiopterin. 4a-Hydroxytetrahydrobiopterin <=> Dihydrobiopterin + H2O (R04734, EC 4.2.1.96). Catalysed by 4a-hydroxytetrahydrobiopterin dehydratase: Lferr_1537.
- Tetrahydrobiopterin <=> 7,8-Dihydrobiopterin. Tetrahydrobiopterin + NADP+ <=> 7,8-Dihydrobiopterin + NADPH + H+ (R11765, EC 1.5.1.33). Catalysed by pteridine reductase: Lferr_0300.
- O-Acetyl-L-serine <=> S-Sulfo-L-cysteine. O-Acetyl-L-serine + Thiosulfate <=> S-Sulfo-L-cysteine + Acetate (R03132, EC 2.5.1.144). Catalysed by S-sulfo-L-cysteine synthase (O-acetyl-L-serine-dependent): Lferr_2454.
- Reduced FMN <=> Prenylated FMNH2. Dimethylallyl phosphate + Reduced FMN <=> Prenylated FMNH2 + Orthophosphate (R11225, EC 2.5.1.129). Catalysed by flavin prenyltransferase: Lferr_0796.
- Formaldehyde <=> S-(Hydroxymethyl)glutathione. Glutathione + Formaldehyde <=> S-(Hydroxymethyl)glutathione (R06982, EC 4.4.1.22). Catalysed by S-(hydroxymethyl)glutathione synthase: Lferr_0844.
- S-(Hydroxymethyl)glutathione <=> S-Formylglutathione. S-(Hydroxymethyl)glutathione + NAD+ <=> S-Formylglutathione + NADH + H+ (R06983, EC 1.1.1.284). Catalysed by S-(hydroxymethyl)glutathione dehydrogenase / alcohol dehydrogenase: Lferr_0845.
- S-Formylglutathione <=> Formate. S-Formylglutathione + H2O <=> Formate + Glutathione (R00527, EC 3.1.2.12). Catalysed by S-formylglutathione hydrolase: Lferr_0846.
- Molybdoenzyme molybdenum cofactor <=> Guanylyl molybdenum cofactor. Molybdoenzyme molybdenum cofactor + GTP <=> Guanylyl molybdenum cofactor + Diphosphate (R11581, EC 2.7.7.77). Catalysed by molybdenum cofactor guanylyltransferase: Lferr_1733.
- Propanoate <=> Propanoyl-CoA. ATP + Propanoate + CoA <=> AMP + Diphosphate + Propanoyl-CoA (R00925, EC 6.2.1.1). Catalysed by acetyl-CoA synthetase: Lferr_1637.
- D-Tagatose 6-phosphate <=> D-Tagatose 1,6-bisphosphate. D-Tagatose 6-phosphate + ATP <=> D-Tagatose 1,6-bisphosphate + ADP (R03236, EC 2.7.1.11). Catalysed by 6-phosphofructokinase 2: Lferr_1482.
- D-Tagatose 6-phosphate <=> D-Tagatose 1,6-bisphosphate. CTP + D-Tagatose 6-phosphate <=> CDP + D-Tagatose 1,6-bisphosphate (R03237, EC 2.7.1.11). Catalysed by 6-phosphofructokinase 2: Lferr_1482.
- D-Tagatose 6-phosphate <=> D-Tagatose 1,6-bisphosphate. UTP + D-Tagatose 6-phosphate <=> UDP + D-Tagatose 1,6-bisphosphate (R03238, EC 2.7.1.11). Catalysed by 6-phosphofructokinase 2: Lferr_1482.
- D-Tagatose 6-phosphate <=> D-Tagatose 1,6-bisphosphate. ITP + D-Tagatose 6-phosphate <=> IDP + D-Tagatose 1,6-bisphosphate (R03239, EC 2.7.1.11). Catalysed by 6-phosphofructokinase 2: Lferr_1482.
- myo-Inositol 4-phosphate <=> myo-Inositol. myo-Inositol 4-phosphate + H2O <=> myo-Inositol + Orthophosphate (R01186, EC 3.1.3.25). Catalysed by myo-inositol-1(or 4)-monophosphatase: Lferr_0818, Lferr_2855.
- N-Carbamoylputrescine <=> Putrescine. N-Carbamoylputrescine + H2O <=> Putrescine + CO2 + Ammonia (R01152, EC 3.5.1.53). Catalysed by N-carbamoylputrescine amidase: Lferr_2154.
- 3,4-Dihydroxymandelaldehyde <=> 3,4-Dihydroxyphenylethyleneglycol. 3,4-Dihydroxyphenylethyleneglycol + NAD+ <=> 3,4-Dihydroxymandelaldehyde + NADH + H+ (R04880, EC 1.1.1.1). Catalysed by S-(hydroxymethyl)glutathione dehydrogenase / alcohol dehydrogenase: Lferr_0845; alcohol dehydrogenase, propanol-preferring: Lferr_0165, Lferr_1744.
- 3'-Phosphoadenylyl sulfate <=> Adenylyl sulfate. 3'-Phosphoadenylyl sulfate + H2O <=> Adenylyl sulfate + Orthophosphate (R00508, EC 3.1.3.7). Catalysed by 3'(2'), 5'-bisphosphate nucleotidase: Lferr_2587.
- sn-Glycerol 3-phosphate <=> Glycerone phosphate. sn-Glycerol 3-phosphate + NAD+ <=> Glycerone phosphate + NADH + H+ (R00842, EC 1.1.1.94). Catalysed by glycerol-3-phosphate dehydrogenase (NAD(P)+): Lferr_1785.
- sn-Glycerol 3-phosphate <=> Glycerone phosphate. sn-Glycerol 3-phosphate + NADP+ <=> Glycerone phosphate + NADPH + H+ (R00844, EC 1.1.1.94). Catalysed by glycerol-3-phosphate dehydrogenase (NAD(P)+): Lferr_1785.
- sn-Glycerol 3-phosphate <=> 1-Acyl-sn-glycerol 3-phosphate. Acyl phosphate + sn-Glycerol 3-phosphate <=> 1-Acyl-sn-glycerol 3-phosphate + Orthophosphate (R12241, EC 2.3.1.275). Catalysed by acyl phosphate:glycerol-3-phosphate acyltransferase: Lferr_0125.
- 1,2-Diacyl-sn-glycerol <=> 1,2-Diacyl-3-alpha-D-glucosyl-sn-glycerol. UDP-glucose + 1,2-Diacyl-sn-glycerol <=> UDP + 1,2-Diacyl-3-alpha-D-glucosyl-sn-glycerol (R10850, EC 2.4.1.337). Catalysed by 1,2-diacylglycerol 3-alpha-glucosyltransferase: Lferr_1143.
- [Glycine cleavage system H]-N6-octanoyl-L-lysine <=> Dihydrolipoylprotein (R12691). Catalysed by lipoyl synthase: Lferr_2174; lipoyl synthase: Lferr_2171.
- 3-(Methylthio)propanoate <=> 1,2-Dihydroxy-5-(methylthio)pent-1-en-3-one. 1,2-Dihydroxy-5-(methylthio)pent-1-en-3-one + Oxygen <=> 3-(Methylthio)propanoate + Formate + CO (R07363, EC 1.13.11.53). Catalysed by 1,2-dihydroxy-3-keto-5-methylthiopentene dioxygenase: Lferr_0595.
- CDP-diacylglycerol <=> Phosphatidylglycerophosphate. CDP-diacylglycerol + sn-Glycerol 3-phosphate <=> CMP + Phosphatidylglycerophosphate (R01801, EC 2.7.8.5). Catalysed by CDP-diacylglycerol---glycerol-3-phosphate 3-phosphatidyltransferase: Lferr_0980.
- Phosphatidylglycerophosphate <=> Phosphatidylglycerol. Phosphatidylglycerophosphate + H2O <=> Phosphatidylglycerol + Orthophosphate (R02029, EC 3.1.3.27). Catalysed by phosphatidylglycerophosphatase A: Lferr_1048.
- CDP-diacylglycerol + Phosphatidylglycerol <=> Cardiolipin. Phosphatidylglycerol + CDP-diacylglycerol <=> Cardiolipin + CMP (R02030, EC 2.7.8.41). Catalysed by cardiolipin synthase (CMP-forming): Lferr_1575.
- Cardiolipin <=> Phosphatidylglycerol. 2 Phosphatidylglycerol <=> Cardiolipin + Glycerol (R07390, EC 2.7.8.-). Catalysed by cardiolipin synthase A/B: Lferr_0455, Lferr_1434.
- D-Glucose 6-phosphate <=> D-Glucose. ATP + D-Glucose <=> ADP + D-Glucose 6-phosphate (R00299, EC 2.7.1.2). Catalysed by glucokinase: Lferr_2462.
- D-Glucose 6-phosphate <=> D-Fructose 6-phosphate (R00771, EC 5.3.1.9). Catalysed by glucose-6-phosphate isomerase: Lferr_2539.
- Cys-Gly <=> Glycine + L-Cysteine. Cys-Gly + H2O <=> L-Cysteine + Glycine (R00899, EC 3.4.11.1, 3.4.11.2). Catalysed by leucyl aminopeptidase: Lferr_1857; aminopeptidase N: Lferr_1548.
- Glutathione <=> R-S-Glutathione. RX + Glutathione <=> Halide + R-S-Glutathione (R03522, EC 2.5.1.18). Catalysed by glutathione S-transferase: Lferr_0356, Lferr_0467, Lferr_1190, Lferr_2223.
- R-S-Cysteinylglycine <=> S-Substituted L-cysteine. R-S-Cysteinylglycine + H2O <=> S-Substituted L-cysteine + Glycine (R04951, EC 3.4.11.1, 3.4.11.2). Catalysed by leucyl aminopeptidase: Lferr_1857; aminopeptidase N: Lferr_1548.
- Glutathione disulfide <=> Glutathione. 2 Glutathione + NADP+ <=> Glutathione disulfide + NADPH + H+ (R00115, EC 1.8.1.7). Catalysed by glutathione reductase (NADPH): Lferr_0536.
- Glutathione disulfide <=> Glutathione. 2 Glutathione + ROOH <=> Glutathione disulfide + H2O + ROH (R12578, EC 1.11.1.27). Catalysed by glutathione-dependent peroxiredoxin: Lferr_0537.
- Nitroalkane <=> Nitrite. Ethylnitronate + Oxygen + Reduced FMN <=> Acetaldehyde + Nitrite + FMN + H2O (R00025, EC 1.13.12.16). Catalysed by nitronate monooxygenase: Lferr_2347.
- ITP <=> IMP. ITP + H2O <=> IMP + Diphosphate (R00720, EC 3.6.1.66). Catalysed by XTP/dITP diphosphohydrolase: Lferr_1976.
- ITP <=> IDP. ATP + IDP <=> ADP + ITP (R00722, EC 2.7.4.6). Catalysed by nucleoside-diphosphate kinase: Lferr_1601.
- Ethanol <=> Acetaldehyde. Ethanol + NADP+ <=> Acetaldehyde + NADPH + H+ (R00746, EC 1.1.1.2). Catalysed by alcohol dehydrogenase (NADP+): Lferr_0972.
- Ethanol <=> Acetaldehyde. Ethanol + NAD+ <=> Acetaldehyde + NADH + H+ (R00754, EC 1.1.1.1). Catalysed by S-(hydroxymethyl)glutathione dehydrogenase / alcohol dehydrogenase: Lferr_0845; alcohol dehydrogenase, propanol-preferring: Lferr_0165, Lferr_1744.
- Sucrose 6'-phosphate <=> UDP-glucose. UDP-glucose + D-Fructose 6-phosphate <=> UDP + Sucrose 6'-phosphate (R00766, EC 2.4.1.14). Catalysed by sucrose-phosphate synthase: Lferr_1267.
- Butanoylphosphate <=> Butanoyl-CoA. Butanoyl-CoA + Orthophosphate <=> CoA + Butanoylphosphate (R01174, EC 2.3.1.19). Catalysed by phosphate butyryltransferase: Lferr_1483.
- Acyl-[acyl-carrier protein] <=> trans-2,3-Dehydroacyl-[acyl-carrier protein]. Acyl-[acyl-carrier protein] + NADP+ <=> trans-2,3-Dehydroacyl-[acyl-carrier protein] + NADPH + H+ (R01404, EC 1.3.1.10). Catalysed by enoyl-[acyl-carrier protein] reductase I: Lferr_0582.
- Deoxycytidine <=> dCMP. dCMP + H2O <=> Deoxycytidine + Orthophosphate (R01664, EC 3.1.3.5). Catalysed by 5'/3'-nucleotidase: Lferr_0628.
- Pyridoxal <=> Pyridoxamine. Pyridoxamine + H2O + Oxygen <=> Pyridoxal + Ammonia + Hydrogen peroxide (R01710, EC 1.4.3.5). Catalysed by pyridoxamine 5'-phosphate oxidase: Lferr_0778.
- Pyridoxal <=> Pyridoxine. Pyridoxine + Oxygen <=> Pyridoxal + Hydrogen peroxide (R01711, EC 1.4.3.5). Catalysed by pyridoxamine 5'-phosphate oxidase: Lferr_0778.
- (R)-S-Lactoylglutathione <=> (R)-Lactate. (R)-S-Lactoylglutathione + H2O <=> Glutathione + (R)-Lactate (R01736, EC 3.1.2.6). Catalysed by hydroxyacylglutathione hydrolase: Lferr_0561.
- O-Acetyl-L-homoserine <=> L-Homoserine. Acetyl-CoA + L-Homoserine <=> CoA + O-Acetyl-L-homoserine (R01776, EC 2.3.1.31). Catalysed by homoserine O-acetyltransferase/O-succinyltransferase: Lferr_0469.
- Nicotinamide-beta-riboside <=> Nicotinamide D-ribonucleotide. Nicotinamide D-ribonucleotide + H2O <=> Nicotinamide-beta-riboside + Orthophosphate (R02323, EC 3.1.3.5). Catalysed by 5'/3'-nucleotidase: Lferr_0628.
- Nicotinamide D-ribonucleotide <=> NAD+. ATP + Nicotinamide D-ribonucleotide <=> Diphosphate + NAD+ (R00137, EC 2.7.7.18). Catalysed by nicotinate-nucleotide adenylyltransferase: Lferr_2561.
- Nicotinamide D-ribonucleotide <=> Nicotinate D-ribonucleotide. Nicotinamide D-ribonucleotide + H2O <=> Nicotinate D-ribonucleotide + Ammonia (R02322, EC 3.5.1.42). Catalysed by nicotinamide-nucleotide amidase: Lferr_1049.
- Deoxyuridine <=> dUMP. dUMP + H2O <=> Deoxyuridine + Orthophosphate (R02102, EC 3.1.3.5). Catalysed by 5'/3'-nucleotidase: Lferr_0628.
- (R)-S-Lactoylglutathione <=> Methylglyoxal. (R)-S-Lactoylglutathione <=> Glutathione + Methylglyoxal (R02530, EC 4.4.1.5). Catalysed by lactoylglutathione lyase: Lferr_0566.
- beta-D-Fructose 6-phosphate <=> alpha-D-Glucose 6-phosphate. alpha-D-Glucose 6-phosphate <=> beta-D-Fructose 6-phosphate (R02740, EC 5.3.1.9). Catalysed by glucose-6-phosphate isomerase: Lferr_2539.
- 3-Oxoacyl-[acyl-carrier protein] <=> (3R)-3-Hydroxyacyl-[acyl-carrier protein]. (3R)-3-Hydroxyacyl-[acyl-carrier protein] + NADP+ <=> 3-Oxoacyl-[acyl-carrier protein] + NADPH + H+ (R02767, EC 1.1.1.100). Catalysed by 3-oxoacyl-[acyl-carrier protein] reductase: Lferr_0936, Lferr_1583.
- (3R)-3-Hydroxyacyl-[acyl-carrier protein] <=> trans-2,3-Dehydroacyl-[acyl-carrier protein]. (3R)-3-Hydroxyacyl-[acyl-carrier protein] <=> trans-2,3-Dehydroacyl-[acyl-carrier protein] + H2O (R10208, EC 4.2.1.59). Catalysed by 3-hydroxyacyl-[acyl-carrier-protein] dehydratase: Lferr_1171.
- UDP-N-acetylmuramoyl-L-alanine <=> UDP-N-acetylmuramoyl-L-alanyl-D-glutamate. ATP + UDP-N-acetylmuramoyl-L-alanine + D-Glutamate <=> ADP + Orthophosphate + UDP-N-acetylmuramoyl-L-alanyl-D-glutamate (R02783, EC 6.3.2.9). Catalysed by UDP-N-acetylmuramoylalanine--D-glutamate ligase: Lferr_0387.
- UDP-N-acetylmuramoyl-L-alanyl-gamma-D-glutamyl-L-lysine <=> UDPMurNAc(oyl-L-Ala-D-gamma-Glu-L-Lys-D-Ala-D-Ala). ATP + UDP-N-acetylmuramoyl-L-alanyl-gamma-D-glutamyl-L-lysine + D-Alanyl-D-alanine <=> ADP + Orthophosphate + UDPMurNAc(oyl-L-Ala-D-gamma-Glu-L-Lys-D-Ala-D-Ala) (R04573, EC 6.3.2.10). Catalysed by UDP-N-acetylmuramoyl-tripeptide--D-alanyl-D-alanine ligase: Lferr_0389.
- UDPMurNAc(oyl-L-Ala-D-gamma-Glu-L-Lys-D-Ala-D-Ala) <=> MurAc(oyl-L-Ala-D-gamma-Glu-L-Lys-D-Ala-D-Ala)-diphospho-undecaprenol. UDPMurNAc(oyl-L-Ala-D-gamma-Glu-L-Lys-D-Ala-D-Ala) + di-trans,poly-cis-Undecaprenyl phosphate <=> UMP + MurAc(oyl-L-Ala-D-gamma-Glu-L-Lys-D-Ala-D-Ala)-diphospho-undecaprenol (R05629, EC 2.7.8.13). Catalysed by phospho-N-acetylmuramoyl-pentapeptide-transferase: Lferr_0388.
- MurAc(oyl-L-Ala-D-gamma-Glu-L-Lys-D-Ala-D-Ala)-diphospho-undecaprenol <=> Undecaprenyl-diphospho-N-acetylmuramoyl-(N-acetylglucosamine)-L-alanyl-gamma-D-glutamyl-L-lysyl-D-alanyl-D-alanine. MurAc(oyl-L-Ala-D-gamma-Glu-L-Lys-D-Ala-D-Ala)-diphospho-undecaprenol + UDP-N-acetyl-alpha-D-glucosamine <=> Undecaprenyl-diphospho-N-acetylmuramoyl-(N-acetylglucosamine)-L-alanyl-gamma-D-glutamyl-L-lysyl-D-alanyl-D-alanine + UDP (R05662, EC 2.4.1.227). Catalysed by UDP-N-acetylglucosamine--N-acetylmuramyl-(pentapeptide) pyrophosphoryl-undecaprenol N-acetylglucosamine transferase: Lferr_0385.
- XTP <=> Xanthosine 5'-phosphate. XTP + H2O <=> Xanthosine 5'-phosphate + Diphosphate (R02720, EC 3.6.1.66). Catalysed by XTP/dITP diphosphohydrolase: Lferr_1976.
- Pantetheine <=> Pantetheine 4'-phosphate. ATP + Pantetheine <=> ADP + Pantetheine 4'-phosphate (R02971, EC 2.7.1.33). Catalysed by type III pantothenate kinase: Lferr_0613.
- UDP-N-acetylmuramoyl-L-alanine <=> UDP-N-acetylmuramate. ATP + UDP-N-acetylmuramate + L-Alanine <=> ADP + Orthophosphate + UDP-N-acetylmuramoyl-L-alanine (R03193, EC 6.3.2.8). Catalysed by UDP-N-acetylmuramate--alanine ligase: Lferr_0384.
- 2',3'-Cyclic AMP <=> 3'-AMP. 2',3'-Cyclic AMP + H2O <=> 3'-AMP (R03537, EC 3.1.4.16). Catalysed by 2',3'-cyclic-nucleotide 2'-phosphodiesterase: Lferr_1798.
- 3'-AMP <=> Adenosine. 3'-AMP + H2O <=> Adenosine + Orthophosphate (R01562, EC 3.1.3.6). Catalysed by 5'/3'-nucleotidase: Lferr_0628.
- 2',3'-Cyclic UMP <=> 3'-UMP. 2',3'-Cyclic UMP + H2O <=> 3'-UMP (R03538, EC 3.1.4.16). Catalysed by 2',3'-cyclic-nucleotide 2'-phosphodiesterase: Lferr_1798.
- 3'-UMP <=> Uridine. 3'-UMP + H2O <=> Uridine + Orthophosphate (R01877, EC 3.1.3.6). Catalysed by 5'/3'-nucleotidase: Lferr_0628.
- Carbamate <=> Carbamoyl phosphate. ATP + Carbamate <=> ADP + Carbamoyl phosphate (R01395, EC 6.3.5.5). Catalysed by carbamoyl-phosphate synthase large subunit: Lferr_0789; carbamoyl-phosphate synthase small subunit: Lferr_0790.
- Phylloquinone <=> Phylloquinol. Phylloquinone + NADH + H+ <=> Phylloquinol + NAD+ (R03816, EC 1.6.5.2). Catalysed by NAD(P)H dehydrogenase (quinone): Lferr_0620, Lferr_2827.
- Glutaminyl-tRNA <=> L-Glutamyl-tRNA(Gln). Glutaminyl-tRNA + L-Glutamate + Orthophosphate + ADP <=> L-Glutamyl-tRNA(Gln) + L-Glutamine + ATP + H2O (R03905, EC 6.3.5.7). Catalysed by aspartyl-tRNA(Asn)/glutamyl-tRNA(Gln) amidotransferase subunit A: Lferr_1770; aspartyl-tRNA(Asn)/glutamyl-tRNA(Gln) amidotransferase subunit B: Lferr_1769; aspartyl-tRNA(Asn)/glutamyl-tRNA(Gln) amidotransferase subunit C: Lferr_1771.
- L-Glutamyl-tRNA(Gln) <=> L-Glutamate. ATP + L-Glutamate + tRNA(Gln) <=> AMP + Diphosphate + L-Glutamyl-tRNA(Gln) (R03651, EC 6.1.1.24). Catalysed by nondiscriminating glutamyl-tRNA synthetase: Lferr_1876.
- 2',3'-Cyclic CMP <=> 3'-CMP. 2',3'-Cyclic CMP + H2O <=> 3'-CMP (R03929, EC 3.1.4.16). Catalysed by 2',3'-cyclic-nucleotide 2'-phosphodiesterase: Lferr_1798.
- 3'-CMP <=> Cytidine. 3'-CMP + H2O <=> Cytidine + Orthophosphate (R02370, EC 3.1.3.6). Catalysed by 5'/3'-nucleotidase: Lferr_0628.
- Phenylpropanoate <=> cis-3-(Carboxy-ethyl)-3,5-cyclo-hexadiene-1,2-diol. Phenylpropanoate + Oxygen + NADH + H+ <=> cis-3-(Carboxy-ethyl)-3,5-cyclo-hexadiene-1,2-diol + NAD+ (R06782, EC 1.14.12.19). Catalysed by 3-phenylpropionate/trans-cinnamate dioxygenase ferredoxin reductase component: Lferr_0983.
- L-Selenocystathionine <=> Selenohomocysteine. L-Selenocystathionine + H2O <=> Selenohomocysteine + Ammonia + Pyruvate (R04941, EC 4.4.1.13). Catalysed by cysteine-S-conjugate beta-lyase: Lferr_0415.
- Selenohomocysteine <=> L-Selenomethionine. Selenohomocysteine + 5-Methyltetrahydropteroyltri-L-glutamate <=> L-Selenomethionine + Tetrahydropteroyltri-L-glutamate (R09365, EC 2.1.1.14). Catalysed by 5-methyltetrahydropteroyltriglutamate--homocysteine methyltransferase: Lferr_0465.
- L-Selenomethionine <=> Selenomethionyl-tRNA(Met). ATP + L-Selenomethionine + tRNA(Met) <=> AMP + Diphosphate + Selenomethionyl-tRNA(Met) (R04773, EC 6.1.1.10). Catalysed by methionyl-tRNA synthetase: Lferr_2296.
- 2',3'-Cyclic GMP <=> Guanosine 3'-phosphate. 2',3'-Cyclic GMP + H2O <=> Guanosine 3'-phosphate (R05135, EC 3.1.4.16). Catalysed by 2',3'-cyclic-nucleotide 2'-phosphodiesterase: Lferr_1798.
- Guanosine 3'-phosphate <=> Guanosine. Guanosine 3'-phosphate + H2O <=> Guanosine + Orthophosphate (R02148, EC 3.1.3.6). Catalysed by 5'/3'-nucleotidase: Lferr_0628.
- Ethanol <=> Acetaldehyde. Ethanol + 2 Ferricytochrome c <=> 2 Ferrocytochrome c + Acetaldehyde + 2 H+ (R05198, EC 1.1.2.8). Catalysed by alcohol dehydrogenase (cytochrome c): Lferr_1649.
- trans-3-Chloroallyl aldehyde <=> trans-3-Chloro-2-propene-1-ol. trans-3-Chloro-2-propene-1-ol + NAD+ <=> trans-3-Chloroallyl aldehyde + NADH + H+ (R05233, EC 1.1.1.1). Catalysed by S-(hydroxymethyl)glutathione dehydrogenase / alcohol dehydrogenase: Lferr_0845; alcohol dehydrogenase, propanol-preferring: Lferr_0165, Lferr_1744.
- cis-3-Chloroallyl aldehyde <=> cis-3-Chloro-2-propene-1-ol. cis-3-Chloro-2-propene-1-ol + NAD+ <=> cis-3-Chloroallyl aldehyde + NADH + H+ (R05234, EC 1.1.1.1). Catalysed by S-(hydroxymethyl)glutathione dehydrogenase / alcohol dehydrogenase: Lferr_0845; alcohol dehydrogenase, propanol-preferring: Lferr_0165, Lferr_1744.
- Chloroacetaldehyde <=> 2-Chloroethanol. 2-Chloroethanol + 2 Ferricytochrome c <=> Chloroacetaldehyde + 2 Ferrocytochrome c + 2 H+ (R05285, EC 1.1.2.8). Catalysed by alcohol dehydrogenase (cytochrome c): Lferr_1649.
- cis-2-Chloro-4-carboxymethylenebut-2-en-1,4-olide <=> 2-Chloromaleylacetate. cis-2-Chloro-4-carboxymethylenebut-2-en-1,4-olide + H2O <=> 2-Chloromaleylacetate (R05511, EC 3.1.1.45). Catalysed by carboxymethylenebutenolidase: Lferr_1865.
- Cyanuric acid <=> 1-Carboxybiuret. Cyanuric acid + H2O <=> 1-Carboxybiuret (R12332, EC 3.5.2.15). Catalysed by cyanuric acid amidohydrolase: Lferr_0922.
- 1-Carboxybiuret <=> Urea-1,3-dicarboxylate. 1-Carboxybiuret + H2O <=> Urea-1,3-dicarboxylate + Ammonia (R12333, EC 3.5.1.131). Catalysed by 1-carboxybiuret hydrolase: Lferr_0925.
- (R)-Lipoate <=> Lipoyl-AMP. ATP + (R)-Lipoate <=> Diphosphate + Lipoyl-AMP (R07770, EC 6.3.1.20). Catalysed by lipoate---protein ligase: Lferr_2173, Lferr_2343.
- 4-Fluoromuconolactone <=> 2-Maleylacetate. 4-Fluoromuconolactone + H2O <=> 2-Maleylacetate + Hydrofluoric acid (R08121, EC 3.1.1.45). Catalysed by carboxymethylenebutenolidase: Lferr_1865.
- (S)-2-Aminobutanoate <=> 2-Oxobutanoate. (S)-2-Aminobutanoate + 2-Oxoglutarate <=> 2-Oxobutanoate + L-Glutamate (R10991, EC 2.6.1.42). Catalysed by branched-chain amino acid aminotransferase: Lferr_0703.
- (S)-2-Aminobutanoate <=> gamma-L-Glutamyl-L-2-aminobutyrate. ATP + L-Glutamate + (S)-2-Aminobutanoate <=> ADP + Orthophosphate + gamma-L-Glutamyl-L-2-aminobutyrate (R10993, EC 6.3.2.2). Catalysed by glutamate---cysteine ligase: Lferr_2671.
- gamma-L-Glutamyl-L-2-aminobutyrate <=> Ophthalmate. ATP + gamma-L-Glutamyl-L-2-aminobutyrate + Glycine <=> ADP + Orthophosphate + Ophthalmate (R10994, EC 6.3.2.3). Catalysed by glutathione synthase: Lferr_2670.
- (R)-Lipoate <=> Enzyme N6-(lipoyl)lysine. ATP + (R)-Lipoate + [Lipoyl-carrier protein]-L-lysine <=> Protein N6-(lipoyl)lysine + AMP + Diphosphate (R11143, EC 6.3.1.20). Catalysed by lipoate---protein ligase: Lferr_2173, Lferr_2343.
- Oxamate <=> Oxalate. Oxamate + H2O <=> Oxalate + Ammonia (R11617, EC 3.5.1.126). Catalysed by oxamate amidohydrolase: Lferr_0928.
- H. pylori KDO2-lipid IVA <=> Stearoyl-KDO2-lipid IVA. Octadecanoyl-[acyl-carrier protein] + H. pylori KDO2-lipid IVA <=> Stearoyl-KDO2-lipid IVA + Acyl-carrier protein (R12193, EC 2.3.1.-). Catalysed by Kdo2-lipid IVA lauroyltransferase/acyltransferase: Lferr_0414.
- Acyl-[acyl-carrier protein] <=> Acyl phosphate. Acyl-[acyl-carrier protein] + Orthophosphate <=> Acyl phosphate + Acyl-carrier protein (R12240, EC 2.3.1.274). Catalysed by phosphate acyltransferase: Lferr_1580.
- (R)-Lipoate <=> Lipoylprotein. ATP + (R)-Lipoate + Glycine cleavage system H <=> Lipoylprotein + AMP + Diphosphate (R12433, EC 6.3.1.20). Catalysed by lipoate---protein ligase: Lferr_2173, Lferr_2343.
- Dihydrolipoate <=> Dihydrolipoyl-AMP. ATP + Dihydrolipoate <=> Dihydrolipoyl-AMP + Diphosphate (R12434). Catalysed by lipoate---protein ligase: Lferr_2173, Lferr_2343.
- Acyl-[acyl-carrier protein] + Malonyl-[acyl-carrier protein] <=> 3-Oxoacyl-[acyl-carrier protein] + CO2 + Acyl-carrier protein (R02768, EC 2.3.1.179, 2.3.1.41). Catalysed by 3-oxoacyl-[acyl-carrier-protein] synthase I: Lferr_0939; 3-oxoacyl-[acyl-carrier-protein] synthase II: Lferr_1585.

Other genes on the map
- Lferr_2351: ubiquinol-cytochrome c reductase, iron-sulfur subunit [K00411; EC 7.1.1.8]
- Lferr_2707: ubiquinol-cytochrome c reductase, iron-sulfur subunit [K00411; EC 7.1.1.8]
- Lferr_2352: Cytochrome b/b6 domain [K00412]
- Lferr_2708: Cytochrome b/b6 domain [K00412]
- Lferr_2353: cytochrome c1 [K00413]
- Lferr_2709: cytochrome c1 [K00413]
- Lferr_0959: plasma-membrane proton-efflux P-type ATPase [K01535; EC 7.1.2.1]
- Lferr_2687: ATPase, P-type (transporting), HAD superfamily, subfamily IC [K01535; EC 7.1.2.1]
- Lferr_2813: ATP synthase F0, A subunit [K02108]
- Lferr_2811: ATP synthase F0, B subunit [K02109]
- Lferr_2812: ATP synthase F0, C subunit [K02110]
- Lferr_2809: ATP synthase F1, alpha subunit [K02111; EC 7.1.2.2, 7.2.2.1]
- Lferr_2807: ATP synthase F1, beta subunit [K02112; EC 7.1.2.2, 7.2.2.1]
- Lferr_2810: ATP synthase F1, delta subunit [K02113]
- Lferr_0904: ATP synthase F1, epsilon subunit [K02114]
- Lferr_2053: ATP synthase F1, epsilon subunit [K02114]
- Lferr_2806: ATP synthase F1, epsilon subunit [K02114]
- Lferr_2808: ATP synthase F1, gamma subunit [K02115]
- Lferr_2747: Cytochrome-c oxidase [K02274; EC 7.1.1.9]
- Lferr_2748: cytochrome c oxidase subunit II [K02275; EC 7.1.1.9]
- Lferr_2746: hypothetical protein [K02276; EC 7.1.1.9]
- Lferr_0783: heme/copper-type cytochrome/quinol oxidase subunit 3-like protein [K02299]
- Lferr_0784: conserved hypothetical protein [K02300]
- Lferr_0411: lipopolysaccharide heptosyltransferase I [K02841; EC 2.4.99.23]
- Lferr_0311: lipopolysaccharide heptosyltransferase II [K02843; EC 2.4.99.24]
- Lferr_0391: Peptidoglycan glycosyltransferase [K03587; EC 3.4.16.4]
- Lferr_2515: Peptidoglycan glycosyltransferase [K03587; EC 3.4.16.4]
- Lferr_1532: FAD-dependent pyridine nucleotide-disulphide oxidoreductase [K03885; EC 1.6.5.9]
- Lferr_1877: Peptidoglycan glycosyltransferase [K05366; EC 2.4.99.28, 3.4.16.4]
- Lferr_1901: glycosyl transferase family 51 [K05367; EC 2.4.99.28]
- Lferr_1802: penicillin-binding protein 2 [K05515; EC 3.4.16.4]
- Lferr_2195: penicillin-binding protein 2 [K05515; EC 3.4.16.4]
- Lferr_0045: TQO small subunit DoxD [K05908; EC 1.8.5.2]
- Lferr_0049: TQO small subunit DoxD [K05908; EC 1.8.5.2]
- Lferr_1985: Serine-type D-Ala-D-Ala carboxypeptidase [K07258; EC 3.4.16.4]
- Lferr_2197: Serine-type D-Ala-D-Ala carboxypeptidase [K07258; EC 3.4.16.4]
- Lferr_2538: Serine-type D-Ala-D-Ala carboxypeptidase [K07258; EC 3.4.16.4]
- Lferr_1628: D-alanyl-D-alanine carboxypeptidase/D-alanyl-D-alanine-endopeptidase [K07259; EC 3.4.16.4, 3.4.21.-]
- Lferr_1630: cytochrome c class I [K08738]
- Lferr_2076: cytochrome c class I [K08738]
- Lferr_1830: beta-lactamase [K21469; EC 3.4.16.4]
- Lferr_2346: Putative lipid carrier protein-like protein [K24843]

Modules complete in this genome
- Valine/isoleucine biosynthesis, pyruvate => valine / 2-oxobutanoate => isoleucine (M00019)
- Serine biosynthesis, glycerate-3P => serine (M00020)
- Shikimate pathway, phosphoenolpyruvate + erythrose-4P => chorismate (M00022)
- Tryptophan biosynthesis, chorismate => tryptophan (M00023)
- Histidine biosynthesis, PRPP => histidine (M00026)
- Ornithine biosynthesis, glutamate => ornithine (M00028)
- De novo purine biosynthesis, PRPP + glutamine => IMP (M00048)
- Adenine ribonucleotide biosynthesis, IMP => ADP,ATP (M00049)
- Guanine ribonucleotide biosynthesis, IMP => GDP,GTP (M00050)
- Pyrimidine ribonucleotide biosynthesis, UMP => UDP/UTP,CDP/CTP (M00052)
- Deoxyribonucleotide biosynthesis, ADP/GDP/CDP/UDP => dATP/dGTP/dCTP/dUTP (M00053)
- beta-Oxidation, acyl-CoA synthesis (M00086)
- CMP-KDO biosynthesis, ribulose-5P => CMP-KDO (M00063)
- NADH:quinone oxidoreductase, prokaryotes (M00144)
- Citrate cycle, first carbon oxidation, oxaloacetate => 2-oxoglutarate (M00010)
- Glycolysis, core module involving three-carbon compounds (M00002)
- Pentose phosphate pathway (Pentose phosphate cycle) (M00004)
- PRPP biosynthesis, ribose-5P => PRPP (M00005)
- Pentose phosphate pathway, oxidative phase, glucose-6P => ribulose-5P (M00006)
- Glycolysis (Embden-Meyerhof pathway), glucose => pyruvate (M00001)
- NAD biosynthesis, aspartate => quinolinate => NAD (M00115)
- Ubiquinone biosynthesis, prokaryotes, chorismate (+ polyprenyl-PP) => ubiquinol (M00117)
- Glutathione biosynthesis, glutamate => glutathione (M00118)
- Pentose phosphate pathway, non-oxidative phase, fructose-6P => ribose-5P (M00007)
- Proline biosynthesis, glutamate => proline (M00015)
- Lysine biosynthesis, succinyl-DAP pathway, aspartate => lysine (M00016)
- Threonine biosynthesis, aspartate => homoserine => threonine (M00018)
- Coenzyme A biosynthesis, pantothenate => CoA (M00120)
- Biotin biosynthesis, pimeloyl-ACP/CoA => biotin (M00123)
- Assimilatory sulfate reduction, sulfate => H2S (M00176)
- Cytochrome bc1 complex respiratory unit (M00151)
- Cytochrome c oxidase, prokaryotes (M00155)
- UDP-Glc biosynthesis, Glc => UDP-Glc (M00549)
- Glycine cleavage system (M00621)
- Cytochrome o ubiquinol oxidase (M00417)
- Isoleucine biosynthesis, threonine => 2-oxobutanoate => isoleucine (M00570)
- Pimeloyl-ACP biosynthesis, BioC-BioH pathway, malonyl-ACP => pimeloyl-ACP (M00572)
- F-type ATPase, prokaryotes and chloroplasts (M00157)
- Leucine biosynthesis, 2-oxoisovalerate => 2-oxoisocaproate (M00432)
- Fatty acid biosynthesis, initiation (M00082)
- Fatty acid biosynthesis, elongation (M00083)
- CAM (Crassulacean acid metabolism), dark (M00168)
- Pyruvate oxidation, pyruvate => acetyl-CoA (M00307)
- Phosphatidylcholine (PC) biosynthesis, PE => PC (M00091)
- Phosphatidylethanolamine (PE) biosynthesis, PA => PS => PE (M00093)
- Reductive pentose phosphate cycle (Calvin cycle) (M00165)
- Nitrogen fixation, nitrogen => ammonia (M00175)
- Arginine biosynthesis, ornithine => arginine (M00844)
- dTDP-L-Rha biosynthesis, Glc-1P => dTDP-L-Rha (M00793)
- Glycogen biosynthesis, glucose-1P => glycogen/starch (M00854)
- Lipoic acid biosynthesis, plants and bacteria, octanoyl-ACP => dihydrolipoyl-E2/H (M00881)
- Molybdenum cofactor biosynthesis, GTP => molybdenum cofactor (M00880)
- Pyrimidine deoxyribonucleotide biosynthesis, UDP => dTTP (M00938)
- UDP-GlcNAc biosynthesis, prokaryotes, Fru-6P => UDP-GlcNAc (M00909)
- Sulfur oxidation, tetrathionate intermediate (S4I) pathway, thiosulfate => sulfur + sulfate + thiosulfate (M00984)
- Ubiquinone biosynthesis, O2-independent, prokaryotes, chorismate (+ polyprenyl-PP) => ubiquinol (M00989)
- UDP-MurNAc biosynthesis, Fru-6P => UDP-MurNAc (M00995)
- UDP-GlcA/GalA biosynthesis, UDP-Glc => UDP-GlcA => UDP-GalA (M00999)
- UDP-MurNAc biosynthesis, anhMurNAc => UDP-MurNAc (M00996)
- GDP-Man biosynthesis, Fru-6P => GDP-Man (M01000)
- GDP-D-Rha biosynthesis, GDP-Man => GDP-D-Rha (M01018)

Related pathways
- Glycolysis / Gluconeogenesis; Citrate cycle (TCA cycle); Pentose phosphate pathway; Pentose and glucuronate interconversions; Fructose and mannose metabolism; Galactose metabolism; Ascorbate and aldarate metabolism; Fatty acid biosynthesis; Fatty acid degradation; Ubiquinone and other terpenoid-quinone biosynthesis; Oxidative phosphorylation; Arginine biosynthesis; Purine metabolism; Pyrimidine metabolism; Alanine, aspartate and glutamate metabolism; Glycine, serine and threonine metabolism; Monobactam biosynthesis; Cysteine and methionine metabolism; Valine, leucine and isoleucine degradation; Valine, leucine and isoleucine biosynthesis; Lysine biosynthesis; Lysine degradation; Arginine and proline metabolism; Carbapenem biosynthesis; Histidine metabolism; Tyrosine metabolism; Phenylalanine metabolism; Chlorocyclohexane and chlorobenzene degradation; Fluorobenzoate degradation; Phenylalanine, tyrosine and tryptophan biosynthesis; Novobiocin biosynthesis; beta-Alanine metabolism; Phosphonate and phosphinate metabolism; Selenocompound metabolism; D-Amino acid metabolism; Glutathione metabolism; Starch and sucrose metabolism; Amino sugar and nucleotide sugar metabolism; Streptomycin biosynthesis; Polyketide sugar unit biosynthesis; Acarbose and validamycin biosynthesis; Lipopolysaccharide biosynthesis; O-Antigen nucleotide sugar biosynthesis; Exopolysaccharide biosynthesis; Peptidoglycan biosynthesis; Teichoic acid biosynthesis; Glycerolipid metabolism; Inositol phosphate metabolism; Glycerophospholipid metabolism; Pyruvate metabolism; Toluene degradation; Chloroalkane and chloroalkene degradation; Naphthalene degradation; Glyoxylate and dicarboxylate metabolism; Propanoate metabolism; Butanoate metabolism; C5-Branched dibasic acid metabolism; One carbon pool by folate; Methane metabolism; Carbon fixation by Calvin cycle; Other carbon fixation pathways; Thiamine metabolism; Riboflavin metabolism; Vitamin B6 metabolism; Nicotinate and nicotinamide metabolism; Pantothenate and CoA biosynthesis; Biotin metabolism; Lipoic acid metabolism; Folate biosynthesis; Atrazine degradation; Porphyrin metabolism; Terpenoid backbone biosynthesis; Carotenoid biosynthesis; Sesquiterpenoid and triterpenoid biosynthesis; Nitrogen metabolism; Sulfur metabolism; Biosynthesis of various plant secondary metabolites
